Path2Models BMID000000140543: Citrate cycle (TCA cycle)
Organism: Methanobrevibacter smithii (strain PS / ATCC 35061 / DSM 861)
21 reactions and 33 genes.
The model assigns no subsystems; reactions are grouped by the KEGG pathway of their KEGG reaction, so a group may be only a fragment of its pathway. Arrows are two-way because the pipeline did not curate directions.

- H(+) + oxalatosuccinate(3-) ⇌ CO(2) + 2-oxoglutarate in the intracellular. oxalosuccinate carboxy-lyase (2-oxoglutarate-forming) (EC 1.1.1.41, 1.1.1.42, 4.1.1.-), no gene assigned.
- 2 H(+) + CO(2) + 2 reduced ferredoxin + succinyl-CoA(5-) ⇌ CoA + 2 oxidized ferredoxin + 2-oxoglutarate in the intracellular. 2-oxoglutarate:ferredoxin oxidoreductase (decarboxylating) (EC 1.2.7.3), encoded by MSM_RS04660 [Msm_0925] or MSM_RS04665 [Msm_0926] or MSM_RS04670 [Msm_0927] or MSM_RS04675 [Msm_0928] or MSM_RS03190 [Msm_0637].
- 2 H(+) + 2-oxoglutarate + Thiamine diphosphate ⇌ CO(2) + 3-Carboxy-1-hydroxypropyl-ThPP in the intracellular. R00621 (EC 1.2.4.2), encoded by MSM_RS03190 [Msm_0637] or MSM_RS04660 [Msm_0925] or MSM_RS04665 [Msm_0926] or MSM_RS04670 [Msm_0927] or MSM_RS04675 [Msm_0928].
- [Dihydrolipoyllysine-residue succinyltransferase] S-succinyldihydrolipoyllysine + Thiamine diphosphate ⇌ 3-Carboxy-1-hydroxypropyl-ThPP + Enzyme N6-(lipoyl)lysine in the intracellular. R03316 (EC 1.2.4.2), encoded by MSM_RS03190 [Msm_0637] or MSM_RS04660 [Msm_0925] or MSM_RS04665 [Msm_0926] or MSM_RS04670 [Msm_0927] or MSM_RS04675 [Msm_0928].
- H(+) + NADH(2-) + Enzyme N6-(lipoyl)lysine ⇌ dihydrolipoylprotein + NAD(+) in the intracellular. enzyme N6-(dihydrolipoyl)lysine:NAD+ oxidoreductase (EC 1.8.1.4), encoded by MSM_RS03190 [Msm_0637] or MSM_RS04660 [Msm_0925] or MSM_RS04665 [Msm_0926] or MSM_RS04670 [Msm_0927] or MSM_RS04675 [Msm_0928] or MSM_RS02785 [Msm_0557] or porD [Msm_0558] or porA [Msm_0559] or porB [Msm_0560].
- dihydrolipoylprotein + succinyl-CoA(5-) ⇌ CoA + [Dihydrolipoyllysine-residue succinyltransferase] S-succinyldihydrolipoyllysine in the intracellular. succinyl-CoA:enzyme N6-(dihydrolipoyl)lysine S-succinyltransferase (EC 2.3.1.61), encoded by MSM_RS03190 [Msm_0637] or MSM_RS04660 [Msm_0925] or MSM_RS04665 [Msm_0926] or MSM_RS04670 [Msm_0927] or MSM_RS04675 [Msm_0928].
- dihydrolipoylprotein + acetyl-CoA(4-) ⇌ CoA + [Dihydrolipoyllysine-residue acetyltransferase] S-acetyldihydrolipoyllysine in the intracellular. acetyl-CoA:enzyme N6-(dihydrolipoyl)lysine S-acetyltransferase (EC 2.3.1.12), encoded by MSM_RS03190 [Msm_0637] or MSM_RS02785 [Msm_0557] or porD [Msm_0558] or porA [Msm_0559] or porB [Msm_0560].
- H(+) + [Dihydrolipoyllysine-residue acetyltransferase] S-acetyldihydrolipoyllysine + Thiamine diphosphate ⇌ 2-Hydroxyethyl-ThPP + Enzyme N6-(lipoyl)lysine in the intracellular. R03270 (EC 1.2.4.1), encoded by MSM_RS03190 [Msm_0637] or MSM_RS02785 [Msm_0557] or porD [Msm_0558] or porA [Msm_0559] or porB [Msm_0560].
- H(+) + H(+) + pyruvate + Thiamine diphosphate ⇌ CO(2) + 2-Hydroxyethyl-ThPP in the intracellular. pyruvate:thiamin diphosphate acetaldehydetransferase (decarboxylating) (EC 1.2.4.1, 2.2.1.6, 4.1.1.1), encoded by MSM_RS03440 [Msm_0686] or ilvN [Msm_1224] or MSM_RS06190 [Msm_1225] or MSM_RS03190 [Msm_0637] or MSM_RS02785 [Msm_0557] or porD [Msm_0558] or porA [Msm_0559] or porB [Msm_0560].
- H(+) + CO(2) + reduced ferredoxin + acetyl-CoA(4-) ⇌ CoA + oxidized ferredoxin + pyruvate in the intracellular. pyruvate:ferredoxin 2-oxidoreductase (CoA-acetylating) (EC 1.2.7.-, 1.2.7.1), encoded by MSM_RS02785 [Msm_0557] or porD [Msm_0558] or porA [Msm_0559] or porB [Msm_0560] or MSM_RS03190 [Msm_0637] or MetaCyc_GHWZ_566_MONOMER or MetaCyc_GHWZ_567_MONOMER or MetaCyc_GHWZ_568_MONOMER or MetaCyc_GHWZ_569_MONOMER.
- pyruvate + ATP + bicarbonate ⇌ H(+) + oxaloacetate + ADP + phosphate in the intracellular. Pyruvate:carbon-dioxide ligase (ADP-forming) (EC 6.4.1.1), encoded by MSM_RS03820 [Msm_0765] or oadA [Msm_0939] or MetaCyc_GHWZ_779_MONOMER.
- H2O + acetyl-CoA(4-) + oxaloacetate ⇌ H(+) + CoA + citrate in the intracellular. acetyl-CoA:oxaloacetate C-acetyltransferase (thioester-hydrolysing) (EC 2.3.3.1, 2.3.3.3, 4.1.3.7), encoded by MSM_RS02205 [Msm_0446] or MetaCyc_GHWZ_452_MONOMER.
- CoA + citrate + ATP ⇌ acetyl-CoA(4-) + oxaloacetate + ADP + phosphate in the intracellular. acetyl-CoA:oxaloacetate C-acetyltransferase [(pro-S)-carboxymethyl-forming, ADP-phosphorylating] (EC 2.3.3.8, 4.1.3.6), encoded by MSM_RS02205 [Msm_0446].
- CO(2) + ADP + phosphoenolpyruvate ⇌ ATP + oxaloacetate in the intracellular. ATP:oxaloacetate carboxy-lyase (transphosphorylating;phosphoenolpyruvate-forming) (EC 4.1.1.49), no gene assigned.
- H(+) + NADH(2-) + oxaloacetate ⇌ NAD(+) + (S)-malate in the intracellular. (S)-malate:NAD+ oxidoreductase (EC 1.1.1.299, 1.1.1.37, 1.1.1.38), no gene assigned.
- H2O + fumarate(2-) ⇌ (S)-malate in the intracellular. (S)-malate hydro-lyase (fumarate-forming) (EC 4.2.1.2), encoded by MSM_RS02210 [Msm_0447] or MSM_RS02815 [Msm_0563] or MSM_RS03840 [Msm_0769] or MSM_RS04680 [Msm_0929] or MetaCyc_GHWZ_453_MONOMER or MetaCyc_GHWZ_954_MONOMER or MetaCyc_GHWZ_572_MONOMER or MetaCyc_GHWZ_783_MONOMER.
- H2O + cis-aconitate(3-) ⇌ citrate in the intracellular. citrate hydro-lyase (cis-aconitate-forming) (EC 4.2.1.3, 4.2.1.4), no gene assigned.
- ADP + phosphate + succinyl-CoA(5-) ⇌ CoA + succinate(2-) + ATP in the intracellular. Succinate:CoA ligase (ADP-forming) (EC 6.2.1.4, 6.2.1.5), encoded by sucD [Msm_0228] or sucC [Msm_0924].
- H(+) + CoA + succinate(2-) + GTP ⇌ GDP(2-) + phosphate + succinyl-CoA(5-) in the intracellular. Succinate:CoA ligase (GDP-forming) (EC 6.2.1.4), encoded by sucD [Msm_0228] or sucC [Msm_0924].
- H(+) + phosphate + IDP + succinyl-CoA(5-) ⇌ CoA + succinate(2-) + ITP(3-) in the intracellular. Succinate:CoA ligase (IDP-forming) (EC 6.2.1.4), encoded by sucD [Msm_0228] or sucC [Msm_0924].
- succinate(2-) + Ubiquinone ⇌ Ubiquinol + fumarate(2-) in the intracellular. Succinate:ubiquinone oxidoreductase (EC 1.3.5.1), encoded by tfrB [Msm_0393] or tfrA [Msm_1258].

Genes: MSM_RS03190, MSM_RS04660, MSM_RS04665, MSM_RS04670, MSM_RS04675, MSM_RS02785, porD, porA, porB, MetaCyc_GHWZ_566_MONOMER, MetaCyc_GHWZ_567_MONOMER, MetaCyc_GHWZ_568_MONOMER, MetaCyc_GHWZ_569_MONOMER, sucD, sucC, MSM_RS02210, MSM_RS02815, MSM_RS03840, MSM_RS04680, MetaCyc_GHWZ_453_MONOMER, MetaCyc_GHWZ_954_MONOMER, MetaCyc_GHWZ_572_MONOMER, MetaCyc_GHWZ_783_MONOMER, MSM_RS02205, MetaCyc_GHWZ_452_MONOMER, MSM_RS03820, oadA, MetaCyc_GHWZ_779_MONOMER, MSM_RS03440, ilvN, MSM_RS06190, tfrB, tfrA